One subsystem of EMBL GEMs Leuconostoc gelidum subsp gasicomitatum LMG 18811 type strain LMG 18811, a genome-scale metabolic model of Leuconostoc gelidum subsp gasicomitatum LMG 18811 type strain LMG 18811: 7 reactions and 7 genes.
The model file names no subsystems; reactions are grouped by the subsystem or pathway that their identifiers have in BiGG, VMH, KEGG or MetaCyc, so a group may be only a fragment of its pathway.

1. Acetyl-CoA C-acetyltransferase, EC 2.3.1.9
   2 Acetyl-CoA ⇌ Acetoacetyl-CoA + CoA  (cytosol)

2. Acetyl-CoA carboxylase, EC 6.4.1.2
   Acetyl-CoA + ATP + Bicarbonate → ADP + H+ + Malonyl-CoA + Phosphate  (cytosol)

3. Malonyl-CoA-ACP transacylase, EC 2.3.1.86
   Acyl carrier protein + Malonyl-CoA ⇌ CoA + Malonyl-[acyl-carrier protein]  (cytosol)
   Genes: WP_010386674.1 or WP_013232046.1 or (WP_010015422.1 and WP_010386674.1) or (WP_010382894.1 and WP_013232046.1)

4. Beta-ketoacyl-ACP synthase, EC 2.3.1.86
   Acetyl-ACP + H+ + Malonyl-[acyl-carrier protein] → Acyl carrier protein + Acetoacetyl-ACP + CO2  (cytosol)
   Genes: WP_010386672.1 or WP_013231963.1

5. Acetyl-CoA ACP transacylase, EC 2.3.1.86
   Acyl carrier protein + Acetyl-CoA ⇌ Acetyl-ACP + CoA  (cytosol)
   Genes: WP_013231963.1 or (WP_010015422.1 and WP_010386675.1)

6. Beta-ketoacyl-ACP synthase (2), EC 2.3.1.180
   Acetyl-CoA + H+ + Malonyl-[acyl-carrier protein] → Acetoacetyl-ACP + CO2 + CoA  (cytosol)
   Genes: WP_010386675.1 or WP_013231963.1

7. Malonyl-ACP decarboxylase, EC 4.1.1.87
   H+ + Malonyl-[acyl-carrier protein] → Acetyl-ACP + CO2  (cytosol)
   Genes: WP_013231963.1

Subsystem: Membrane Lipid Metabolism